# Cardiolipin Biosynthesis CL(18:2(9Z,12Z)/18:3(9Z,12Z,15Z)/20:1(13Z)/22:1(13Z)) (SMP0081983, PW082999)

Organism: Arabidopsis thaliana
Category: Metabolic

## Summary
Cardiolipin (CL) is an important component of the inner mitochondrial membrane, and it is essential for the optimal function of numerous enzymes that are involved in mitochondrial energy metabolism (Wikipedia). Cardiolipin biosynthesis occurs mainly in the mitochondria. All membrane-localized enzymes are coloured dark green in the image. First, dihydroxyacetone phosphate (or glycerone phosphate) from glycolysis is used by the chloroplastic enzyme glycerol-3-phosphate dehydrogenase [NAD(+)] to synthesize sn-glycerol 3-phosphate. Second, the mitochondrial enzyme glycerol-3-phosphate acyltransferase esterifies an acyl-group to the sn-1 position of sn-glycerol 3-phosphate to form 1-acyl-sn-glycerol 3-phosphate (lysophosphatidic acid or LPA). Third, the enzyme 1-acyl-sn-glycerol-3-phosphate acyltransferase converts LPA into phosphatidic acid (PA or 1,2-diacyl-sn-glycerol 3-phosphate) by esterifying an acyl-group to the sn-2 position of the glycerol backbone. PA is then transferred to the inner mitochondrial membrane to continue cardiolipin synthesis. Fourth, magnesium-dependent phosphatidate cytidylyltransferase catalyzes the conversion of PA into CDP-diacylglycerol. Fifth, CDP-diacylglycerol--glycerol-3-phosphate 3-phosphatidyltransferase synthesizes phosphatidylglycerophosphate (PGP). Sixth, phosphatidylglycerophosphatase and protein-tyrosine phosphatase dephosphorylates PGP to form phosphatidylglycerol (PG). Last, cardiolipin synthase catalyzes the synthesis of cardiolipin by transferring a phosphatidyl group from a second CDP-diacylglycerol to PG. It requires a divalent metal cation cofactor.

## Proteins
Cardiolipin synthase (CMP-forming), mitochondrial (CLS, Q93YW7); Phosphatidate cytidylyltransferase 1 (CDS1, O04928); 1-acyl-sn-glycerol-3-phosphate acyltransferase 3 (LPAT3, Q9SYC8); Putative dual specificity protein phosphatase DSP8 (AT2G35680, Q9ZQP1); glycerol-3-phosphate acyltransferase 1 (GPAT1, Q9SHJ5); CDP-diacylglycerol--glycerol-3-phosphate 3-phosphatidyltransferase 1, chloroplastic (PGP1, O80952); Glycerol-3-phosphate dehydrogenase [NAD(+)] 1, chloroplastic (DHAPRD, Q9SCX9)

## Metabolites
CDP-DG(18:2(9Z,12Z)/18:3(9Z,12Z,15Z)); CDP-DG(20:1(13Z)/22:1(13Z)); CL(18:2(9Z,12Z)/18:3(9Z,12Z,15Z)/20:1(13Z)/22:1(13Z)); Coenzyme A; Cytidine monophosphate; Cytidine triphosphate; Dihydroxyacetone phosphate; Glycerol 3-phosphate; Hydrogen Ion; LPA(18:2(9Z,12Z)/0:0); Linoleoyl-CoA; NAD; NADH; PA(18:2(9Z,12Z)/18:3(9Z,12Z,15Z)); PG(18:2(9Z,12Z)/18:3(9Z,12Z,15Z)); PGP(18:2(9Z,12Z)/18:3(9Z,12Z,15Z)); Phosphate; Pyrophosphate; Water; alpha-Linolenoyl-CoA

## Reactions
1. NADH + Dihydroxyacetone phosphate + Hydrogen Ion => NAD + Glycerol 3-phosphate; catalyst: Glycerol-3-phosphate dehydrogenase [NAD(+)], chloroplastic (DHAPRD)
2. Linoleoyl-CoA + Glycerol 3-phosphate => Coenzyme A + LPA(18:2(9Z,12Z)/0:0); catalyst: glycerol-3-phosphate acyltransferase 1 (GPAT1)
3. alpha-Linolenoyl-CoA + LPA(18:2(9Z,12Z)/0:0) => PA(18:2(9Z,12Z)/18:3(9Z,12Z,15Z)) + Coenzyme A; catalyst: 1-acyl-sn-glycerol-3-phosphate acyltransferase 3 (LPAT3)
4. Transport: PA(18:2(9Z,12Z)/18:3(9Z,12Z,15Z)) [Mitochondrial Outer Membrane] => PA(18:2(9Z,12Z)/18:3(9Z,12Z,15Z)) [Mitochondrial Inner Membrane]
5. PA(18:2(9Z,12Z)/18:3(9Z,12Z,15Z)) + Cytidine triphosphate => CDP-DG(18:2(9Z,12Z)/18:3(9Z,12Z,15Z)) + Pyrophosphate; catalyst: Phosphatidate cytidylyltransferase 1 (CDS1); EC 2.7.7.41
6. CDP-DG(18:2(9Z,12Z)/18:3(9Z,12Z,15Z)) + Glycerol 3-phosphate => Cytidine monophosphate + PGP(18:2(9Z,12Z)/18:3(9Z,12Z,15Z)); catalyst: CDP-diacylglycerol--glycerol-3-phosphate 3-phosphatidyltransferase 1, chloroplastic (PGP1); EC 2.7.8.5
7. Water + PGP(18:2(9Z,12Z)/18:3(9Z,12Z,15Z)) => PG(18:2(9Z,12Z)/18:3(9Z,12Z,15Z)) + Phosphate; catalyst: Putative dual specificity protein phosphatase DSP8 (AT2G35680)
8. PG(18:2(9Z,12Z)/18:3(9Z,12Z,15Z)) + CDP-DG(20:1(13Z)/22:1(13Z)) => Cytidine monophosphate + CL(18:2(9Z,12Z)/18:3(9Z,12Z,15Z)/20:1(13Z)/22:1(13Z)); catalyst: Cardiolipin synthase (CMP-forming), mitochondrial (CLS)

## Linked pathways
Glycolysis via Dihydroxyacetone phosphate